Carnobacterium_maltaromaticum_S47_bc42_testmultiplegenomes (TheMEMOLab/SalmonMicrobialGenomeAtlas_SMGA): Aminosugar metabolism
Organism: Carnobacterium maltaromaticum
12 reactions and 20 genes.

1. N-Acetylglucosamine-6-Phosphate Deacetylase (AGDC), EC 3.5.1.25
   N-acetyl-D-glucosamine 6-phosphate(2-) + Water -> Acetate + D-Glucosamine 6-phosphate  (cytosol)
   Genes: (Carnobacterium_maltaromaticum_S47_bc42__testmultiplegenomes.RAST.CDS.471 or Carnobacterium_maltaromaticum_S47_bc42__testmultiplegenomes.RAST.CDS.470 or Carnobacterium_maltaromaticum_S47_bc42__testmultiplegenomes.RAST.CDS.3090) or Carnobacterium_maltaromaticum_S47_bc42__testmultiplegenomes.RAST.CDS.2783

2. Glucosamine-6-Phosphate Deaminase (G6PDA), EC 3.5.99.6
   D-Glucosamine 6-phosphate + Water -> D-Fructose 6-phosphate + Ammonium  (cytosol)
   Genes: Carnobacterium_maltaromaticum_S47_bc42__testmultiplegenomes.RAST.CDS.3089

3. Glutamine-Fructose-6-Phosphate Transaminase (GF6PTA), EC 2.6.1.16
   D-Fructose 6-phosphate + L-glutamine -> D-Glucosamine 6-phosphate + L-glutamate  (cytosol)
   Genes: Carnobacterium_maltaromaticum_S47_bc42__testmultiplegenomes.RAST.CDS.749 or Carnobacterium_maltaromaticum_S47_bc42__testmultiplegenomes.RAST.CDS.748 or Carnobacterium_maltaromaticum_S47_bc42__testmultiplegenomes.RAST.CDS.747

4. N-acetylgalactosamine-6-phosphate amidohydrolase (AGDC2)
   N-Acetyl-D-galactosamine 6-phosphate + Water -> Acetate + D-galactosamine-6-phosphate  (cytosol)
   Genes: (Carnobacterium_maltaromaticum_S47_bc42__testmultiplegenomes.RAST.CDS.3090 or Carnobacterium_maltaromaticum_S47_bc42__testmultiplegenomes.RAST.CDS.470 or Carnobacterium_maltaromaticum_S47_bc42__testmultiplegenomes.RAST.CDS.471) or Carnobacterium_maltaromaticum_S47_bc42__testmultiplegenomes.RAST.CDS.2783

5. UDP-N-Acetylglucosamine Diphosphorylase (UAGDP), EC 2.7.7.23
   N-Acetyl-D-glucosamine 1-phosphate + proton + UTP -> Diphosphate + UDP-N-acetyl-alpha-D-glucosamine(2-)  (cytosol)
   Genes: Carnobacterium_maltaromaticum_S47_bc42__testmultiplegenomes.RAST.CDS.544 and Carnobacterium_maltaromaticum_S47_bc42__testmultiplegenomes.RAST.CDS.544

6. UDP-N-acetylglucosamine 2-epimerase (UAG2E), EC 5.1.3.14
   UDP-N-acetyl-alpha-D-glucosamine(2-) <-> UDP-N-acetyl-D-mannosamine  (cytosol)
   Genes: Carnobacterium_maltaromaticum_S47_bc42__testmultiplegenomes.RAST.CDS.2854 or Carnobacterium_maltaromaticum_S47_bc42__testmultiplegenomes.RAST.CDS.53

7. beta-1,4-N-acetylmannosaminyltransferase (UACMAMAT)
   UDP-N-acetyl-D-mannosamine + Undecaprenyl diphospho N-acetyl-glucosamine <-> N-Acetyl-beta-D-mannosaminyl-1,4-N-acetyl-D- glucosaminyldiphosphoundecaprenol + proton + UDP  (cytosol)
   Genes: Carnobacterium_maltaromaticum_S47_bc42__testmultiplegenomes.RAST.CDS.20

8. UDP-N-acetyl-D-glucosamine 2-epimerase (Hydrolysis) (UAG2EMA), EC 3.2.1.183, 5.1.3.14, 5.1.3.7
   Water + UDP-N-acetyl-alpha-D-glucosamine(2-) <-> N-acetyl-D-mannosamine + proton + UDP  (cytosol)
   Genes: Carnobacterium_maltaromaticum_S47_bc42__testmultiplegenomes.RAST.CDS.2854 or Carnobacterium_maltaromaticum_S47_bc42__testmultiplegenomes.RAST.CDS.53

9. N-Acetyl-D-Mannosamine Kinase (AMANK), EC 2.7.1.60
   N-acetyl-D-mannosamine + ATP -> N-acetyl-D-mannosamine 6-phosphate(2-) + ADP + proton  (cytosol)
   Genes: Carnobacterium_maltaromaticum_S47_bc42__testmultiplegenomes.RAST.CDS.3426 or Carnobacterium_maltaromaticum_S47_bc42__testmultiplegenomes.RAST.CDS.3425

10. UDP-N-acetylglucosamine acyltransferase (UAGAAT), EC 2.3.1.129
   (R)-3-Hydroxytetradecanoyl-[acyl-carrier protein] + UDP-N-acetyl-alpha-D-glucosamine(2-) <-> acyl carrier protein + UDP-3-O-(3-hydroxytetradecanoyl)-N-acetylglucosamine  (cytosol)
   Genes: Carnobacterium_maltaromaticum_S47_bc42__testmultiplegenomes.RAST.CDS.2344 or Carnobacterium_maltaromaticum_S47_bc42__testmultiplegenomes.RAST.CDS.1725

11. UDP-N-acetylglucosamine 1-carboxyvinyltransferase (EC 2.5.1.7) (UAGCVT_r)
   Phosphoenolpyruvate + UDP-N-acetyl-alpha-D-glucosamine(2-) <-> hydrogenphosphate + UDP-N-acetyl-3-O-(1-carboxyvinyl)-D-glucosamine  (cytosol)
   Genes: Carnobacterium_maltaromaticum_S47_bc42__testmultiplegenomes.RAST.CDS.951 or Carnobacterium_maltaromaticum_S47_bc42__testmultiplegenomes.RAST.CDS.3227

12. UDPgalactopyranose mutase (UDPGALM), EC 5.4.99.9
   UDP-D-galactose(2-) -> UDP-D-galacto-1,4-furanose  (cytosol)
   Genes: Carnobacterium_maltaromaticum_S47_bc42__testmultiplegenomes.RAST.CDS.3917 or Carnobacterium_maltaromaticum_S47_bc42__testmultiplegenomes.RAST.CDS.3918

Genes: Carnobacterium_maltaromaticum_S47_bc42__testmultiplegenomes.RAST.CDS.471, Carnobacterium_maltaromaticum_S47_bc42__testmultiplegenomes.RAST.CDS.470, Carnobacterium_maltaromaticum_S47_bc42__testmultiplegenomes.RAST.CDS.3090, Carnobacterium_maltaromaticum_S47_bc42__testmultiplegenomes.RAST.CDS.2783, Carnobacterium_maltaromaticum_S47_bc42__testmultiplegenomes.RAST.CDS.3426, Carnobacterium_maltaromaticum_S47_bc42__testmultiplegenomes.RAST.CDS.3425, Carnobacterium_maltaromaticum_S47_bc42__testmultiplegenomes.RAST.CDS.3089, Carnobacterium_maltaromaticum_S47_bc42__testmultiplegenomes.RAST.CDS.749, Carnobacterium_maltaromaticum_S47_bc42__testmultiplegenomes.RAST.CDS.748, Carnobacterium_maltaromaticum_S47_bc42__testmultiplegenomes.RAST.CDS.747, Carnobacterium_maltaromaticum_S47_bc42__testmultiplegenomes.RAST.CDS.20, Carnobacterium_maltaromaticum_S47_bc42__testmultiplegenomes.RAST.CDS.2854, Carnobacterium_maltaromaticum_S47_bc42__testmultiplegenomes.RAST.CDS.53, Carnobacterium_maltaromaticum_S47_bc42__testmultiplegenomes.RAST.CDS.2344, Carnobacterium_maltaromaticum_S47_bc42__testmultiplegenomes.RAST.CDS.1725, Carnobacterium_maltaromaticum_S47_bc42__testmultiplegenomes.RAST.CDS.951, Carnobacterium_maltaromaticum_S47_bc42__testmultiplegenomes.RAST.CDS.3227, Carnobacterium_maltaromaticum_S47_bc42__testmultiplegenomes.RAST.CDS.544, Carnobacterium_maltaromaticum_S47_bc42__testmultiplegenomes.RAST.CDS.3917, Carnobacterium_maltaromaticum_S47_bc42__testmultiplegenomes.RAST.CDS.3918